One subsystem of Pseudomonas_aeruginosa_RSW8_SEED_model (liaochen1988/Source_code_for_Pseudomonas_Metabolomics_Paper), a genome-scale metabolic model of Pseudomonas aeruginosa: 7 reactions and 9 genes.
The model file names no subsystems; reactions are grouped by the subsystem or pathway that their identifiers have in BiGG, VMH, KEGG or MetaCyc, so a group may be only a fragment of its pathway.

reaction | equation | compartment | EC | gene rule | PMID
Palmitoyl-CoA:retinol O-acyltransferase | Palmitoyl-CoA + Retinol <-> CoA + Retinol palmitate | cytosol_0 | 2.3.1.76 | fig|287.6647.peg.4940 | -
beta-Carotene:oxygen 15,15'-oxidoreductase (bond-cleaving) | O2 + beta-Carotene <-> 2 Retinal | cytosol_0 | 1.13.11.63, 1.14.99.36 | fig|287.6647.peg.5027 | -
Retinol:NAD+ oxidoreductase | NAD + Retinol <-> NADH + H+ + Retinal | cytosol_0 | 1.1.1.1, 1.1.1.105 | fig|287.6647.peg.4609 or fig|287.6647.peg.3626 or fig|287.6647.peg.6466 or fig|287.6647.peg.3277 or fig|287.6647.peg.6188 or fig|287.6647.peg.3490 | -
retinal:NAD+ oxidoreductase | H2O + NAD + Retinal <-> NADH + 2 H+ + Tretin M | cytosol_0 | 1.2.1.36 | fig|287.6647.peg.961 | -
Acyl-CoA:retinol O-acyltransferase | Retinol + Acyl-CoA <-> CoA + H+ + Retinyl ester | cytosol_0 | 2.3.1.76 | fig|287.6647.peg.4940 | -
Palmitoyl-CoA:retinol O-acyltransferase | Palmitoyl-CoA + 11-cis-Retinol <-> CoA + 11-cis-Retinyl palmitate | cytosol_0 | 2.3.1.76 | fig|287.6647.peg.4940 | -
retinal:NAD+ oxidoreductase | H2O + NAD + 9-cis-Retinal <-> NADH + 2 H+ + 9-cis-Retinoic acid | cytosol_0 | 1.2.1.36 | fig|287.6647.peg.961 | -

Genes: fig|287.6647.peg.4940, fig|287.6647.peg.5027, fig|287.6647.peg.4609, fig|287.6647.peg.3626, fig|287.6647.peg.6466, fig|287.6647.peg.3277, fig|287.6647.peg.6188, fig|287.6647.peg.3490, fig|287.6647.peg.961

Subsystem: Retinol metabolism